# Cardiolipin Biosynthesis CL(i-13:0/a-25:0/a-21:0/i-24:0) (SMP0056648, PW057566)

Organism: Homo sapiens
Category: Disease

## Description
Cardiolipin (CL) is an important component of the inner mitochondrial membrane where it constitutes about 20% of the total lipid composition. It is essential for the optimal function of numerous enzymes that are involved in mitochondrial energy metabolism. (Wikipedia) Cardiolipin biosynthesis occurs mainly in the mitochondria, but there also exists an alternative synthesis route for CDP-diacylglycerol that takes place in the endoplasmic reticulum. This second route may supplement this pathway. All membrane-localized enzymes are coloured dark green in the image. First, dihydroxyacetone phosphate (or glycerone phosphate) from glycolysis is used by the cytosolic enzyme glycerol-3-phosphate dehydrogenase [NAD(+)] to synthesize sn-glycerol 3-phosphate. Second, the mitochondrial outer membrane enzyme glycerol-3-phosphate acyltransferase esterifies an acyl-group to the sn-1 position of sn-glycerol 3-phosphate to form 1-acyl-sn-glycerol 3-phosphate (lysophosphatidic acid or LPA). Third, the enzyme 1-acyl-sn-glycerol-3-phosphate acyltransferase converts LPA into phosphatidic acid (PA or 1,2-diacyl-sn-glycerol 3-phosphate) by esterifying an acyl-group to the sn-2 position of the glycerol backbone. PA is then transferred to the inner mitochondrial membrane to continue cardiolipin synthesis. Fourth, magnesium-dependent phosphatidate cytidylyltransferase catalyzes the conversion of PA into CDP-diacylglycerol. Fifth, CDP-diacylglycerol--glycerol-3-phosphate 3-phosphatidyltransferase synthesizes phosphatidylglycerophosphate (PGP). Sixth, phosphatidylglycerophosphatase and protein-tyrosine phosphatase dephosphorylates PGP to form phosphatidylglycerol (PG). Last, cardiolipin synthase catalyzes the synthesis of cardiolipin by transferring a phosphatidyl group from a second CDP-diacylglycerol to PG. It requires a divalent metal cation cofactor. Newly synthesized cardiolipins undergo remodeling, a process carried out by the enzyme tafazzin. A mutated tafazzin gene disrupts this post-synthetic remodeling and causes Barth syndrome (BTHS), an X-linked human disease (PMID: 16973164). BTHS patients seem to lack acyl specificity and consequently, many potential cardiolipin species can exist (PMID: 16226238).

## Proteins
Phosphatidate cytidylyltransferase 2 (CDS2, O95674); Cardiolipin synthase (CRLS1, Q9UJA2); CDP-diacylglycerol--glycerol-3-phosphate 3-phosphatidyltransferase, mitochondrial (PGS1, Q32NB8); Glycerol-3-phosphate acyltransferase 1, mitochondrial (GPAM, Q9HCL2); Glycerol-3-phosphate dehydrogenase [NAD(+)], cytoplasmic (GPD1, P21695); Phosphatidylglycerophosphatase and protein-tyrosine phosphatase 1 (PTPMT1, Q8WUK0); 1-acyl-sn-glycerol-3-phosphate acyltransferase epsilon (AGPAT5, Q9NUQ2)

## Metabolites
Anteisopentacosanoyl-CoA; CDP-DG(a-21:0/i-24:0); CDP-DG(i-13:0/a-25:0); CL(i-13:0/a-25:0/a-21:0/i-24:0); Coenzyme A; Cytidine monophosphate; Cytidine triphosphate; Dihydroxyacetone phosphate; Glycerol 3-phosphate; Hydrogen Ion; Isotridecanoyl-CoA; LPA(i-13:0/0:0); NAD; NADH; PA(i-13:0/a-25:0); PG(i-13:0/a-25:0); PGP(i-13:0/a-25:0); Phosphate; Pyrophosphate; Water

## Steps
1. NADH + Dihydroxyacetone phosphate + Hydrogen Ion => NAD + Glycerol 3-phosphate; enzyme: Glycerol-3-phosphate dehydrogenase [NAD(+)], cytoplasmic (GPD1)
2. Isotridecanoyl-CoA + Glycerol 3-phosphate => Coenzyme A + LPA(i-13:0/0:0); enzyme: Glycerol-3-phosphate acyltransferase 1, mitochondrial (GPAM)
3. LPA(i-13:0/0:0) + Anteisopentacosanoyl-CoA => Coenzyme A + PA(i-13:0/a-25:0); enzyme: 1-acyl-sn-glycerol-3-phosphate acyltransferase epsilon (AGPAT5)
4. Cytidine triphosphate + PA(i-13:0/a-25:0) => CDP-DG(i-13:0/a-25:0) + Pyrophosphate; enzyme: Phosphatidate cytidylyltransferase 2 (CDS2); EC 2.7.7.41
5. CDP-DG(i-13:0/a-25:0) + Glycerol 3-phosphate => Cytidine monophosphate + PGP(i-13:0/a-25:0); enzyme: CDP-diacylglycerol--glycerol-3-phosphate 3-phosphatidyltransferase, mitochondrial (PGS1); EC 2.7.8.5
6. Water + PGP(i-13:0/a-25:0) => PG(i-13:0/a-25:0) + Phosphate; enzyme: Phosphatidylglycerophosphatase and protein-tyrosine phosphatase 1 (PTPMT1)
7. CDP-DG(a-21:0/i-24:0) + PG(i-13:0/a-25:0) => Cytidine monophosphate + CL(i-13:0/a-25:0/a-21:0/i-24:0); enzyme: Cardiolipin synthase (CRLS1)

## Linked pathways
Glycolysis via Dihydroxyacetone phosphate

## References
PMID 16678169, PMID 21173190, PMID 22409430, PMID 18238778, PMID 16460752, PMID 24549054, PMID 7772607, PMID 14702039, PMID 17974005